One subsystem of Coxiella_burnetii_RSA_493_SEED_model (yw595/SEED), a genome-scale metabolic model of Coxiella burnetii RSA 493: 4 reactions and 3 genes.

- H2O + Acetylphosphate -> Phosphate + Acetate + 2 H+ in the cytosol. Acetyl phosphate phosphohydrolase (EC 3.6.1.7), encoded by peg.1914.
- Acetyl-CoA + Dihydrolipoamide <-> CoA + S-Acetyldihydrolipoamide in the cytosol. acetyl-CoA:enzyme N6-(dihydrolipoyl)lysine S-acetyltransferase (EC 2.3.1.12), encoded by peg.442.
- Lipoamide + 2-Hydroxyethyl-ThPP <-> TPP + S-Acetyldihydrolipoamide in the cytosol. 2-(alpha-Hydroxyethyl)thiamine diphosphate:lipoamide (EC 1.2.4.1), encoded by peg.441.
- Pyruvate + TPP + H+ -> CO2 + 2-Hydroxyethyl-ThPP in the cytosol. pyruvate:thiamin diphosphate acetaldehydetransferase (EC 1.2.4.1), encoded by peg.441.

Subsystem: Pyruvate metabolism II: acetyl-CoA, acetogenesis from pyruvate